One subsystem of NT5075 (franciscozorrilla/melanie_screen_GEMs), a genome-scale metabolic model of an organism or community that the file does not name: 198 reactions and 10 genes (part 1 of 2).
The model file names no subsystems; reactions are grouped by the subsystem or pathway that their identifiers have in BiGG, VMH, KEGG or MetaCyc, so a group may be only a fragment of its pathway.

1. Acyl-(acyl carrier protein):phosphate acyltransferase (C12:0)
   Dodecanoyl-ACP (n-C12:0ACP) + H+ + Phosphate -> Acyl carrier protein + Dodecanoly-phosphate (n-C12:0)  (cytosol)
   Genes: NC_012778_1_1626

2. Acyl-phosphate:glycerol-3-phosphate acyltransferase (C12:0)
   Dodecanoly-phosphate (n-C12:0) + Glycerol 3-phosphate -> 1-dodecanoyl-sn-glycerol 3-phosphate + H+ + Phosphate  (cytosol)

3. 1-tetradecanoyl-sn-glycerol 3-phosphate O-acyltransferase (n-C12:0), EC 2.3.1.51
   1-dodecanoyl-sn-glycerol 3-phosphate + Dodecanoyl-ACP (n-C12:0ACP) -> Acyl carrier protein + 1,2-didodecanoyl-sn-glycerol 3-phosphate  (cytosol)
   Genes: NC_012778_1_153

4. CDP-diacylglycerol synthetase (n-C12:0), EC 2.7.7.41
   CTP + H+ + 1,2-didodecanoyl-sn-glycerol 3-phosphate -> CDP-1,2-didodecanoylglycerol + Diphosphate  (cytosol)
   Genes: NC_012778_1_827

5. Phosphatidylglycerol synthase (n-C12:0), EC 2.7.8.5
   CDP-1,2-didodecanoylglycerol + Glycerol 3-phosphate -> CMP + H+ + Phosphatidylglycerophosphate (didodecanoyl, n-C12:0)  (cytosol)
   Genes: NC_012778_1_1051 or NC_012780_1_598

6. Phosphatidylglycerol phosphate phosphatase (n-C14:0), EC 3.1.3.27
   H2O + Phosphatidylglycerophosphate (didodecanoyl, n-C12:0) -> Phosphatidylglycerol (didodecanoyl, n-C12:0) + Phosphate  (cytosol)

7. Phosphatidylserine syntase (n-C12:0), EC 2.7.8.8
   CDP-1,2-didodecanoylglycerol + L-Serine -> CMP + H+ + Phosphatidylserine (didodecanoyl, n-C12:0)  (cytosol)

8. Phosphatidylserine decarboxylase (n-C12:0), EC 4.1.1.65
   H+ + Phosphatidylserine (didodecanoyl, n-C12:0) -> CO2 + Phosphatidylethanolamine (didodecanoyl, n-C12:0)  (cytosol)

9. Acylphosphatase (C12:0)
   Dodecanoly-phosphate (n-C12:0) + H2O -> Dodecanoate (n-C12:0) + 2 H+ + Phosphate  (cytosol)

10. 2-acyl-glycerophospho-ethanolamine acyltransferase (n-C12:0)
   2-Acyl-sn-glycero-3-phosphoethanolamine (n-C12:0) + ATP + Dodecanoate (n-C12:0) -> AMP + Phosphatidylethanolamine (didodecanoyl, n-C12:0) + Diphosphate  (cytosol)

11. 2-acyl-glycerophospho-glycerol acyltransferase (n-C12:0)
   2-Acyl-sn-glycero-3-phosphoglycerol (n-C12:0) + ATP + Dodecanoate (n-C12:0) -> AMP + Phosphatidylglycerol (didodecanoyl, n-C12:0) + Diphosphate  (cytosol)

12. Acyl-(acyl carrier protein):phosphate acyltransferase (C14:0)
   H+ + Myristoyl-ACP (n-C14:0ACP) + Phosphate -> Acyl carrier protein + Tetradecanoyl-phosphate (n-C14:0)  (cytosol)
   Genes: NC_012778_1_1626

13. Acyl-phosphate:glycerol-3-phosphate acyltransferase (C14:0)
   Glycerol 3-phosphate + Tetradecanoyl-phosphate (n-C14:0) -> 1-tetradecanoyl-sn-glycerol 3-phosphate + H+ + Phosphate  (cytosol)

14. 1-tetradecanoyl-sn-glycerol 3-phosphate O-acyltransferase (n-C14:0), EC 2.3.1.51
   1-tetradecanoyl-sn-glycerol 3-phosphate + Myristoyl-ACP (n-C14:0ACP) -> Acyl carrier protein + 1,2-ditetradecanoyl-sn-glycerol 3-phosphate  (cytosol)
   Genes: NC_012778_1_153

15. CDP-diacylglycerol synthetase (n-C14:0), EC 2.7.7.41
   CTP + H+ + 1,2-ditetradecanoyl-sn-glycerol 3-phosphate -> CDP-1,2-ditetradecanoylglycerol + Diphosphate  (cytosol)
   Genes: NC_012778_1_827

16. Phosphatidylglycerol synthase (n-C14:0)
   CDP-1,2-ditetradecanoylglycerol + Glycerol 3-phosphate -> CMP + H+ + Phosphatidylglycerophosphate (ditetradecanoyl, n-C14:0)  (cytosol)
   Genes: NC_012778_1_1051 or NC_012780_1_598

17. Phosphatidylglycerol phosphate phosphatase (n-C14:0)
   H2O + Phosphatidylglycerophosphate (ditetradecanoyl, n-C14:0) -> Phosphatidylglycerol (ditetradecanoyl, n-C14:0) + Phosphate  (cytosol)

18. Phosphatidylserine syntase (n-C14:0)
   CDP-1,2-ditetradecanoylglycerol + L-Serine -> CMP + H+ + Phosphatidylserine (ditetradecanoyl, n-C14:0)  (cytosol)

19. Phosphatidylserine decarboxylase (n-C14:0)
   H+ + Phosphatidylserine (ditetradecanoyl, n-C14:0) -> CO2 + Phosphatidylethanolamine (ditetradecanoyl, n-C14:0)  (cytosol)

20. Acylphosphatase (C14:0)
   H2O + Tetradecanoyl-phosphate (n-C14:0) -> 2 H+ + Phosphate + Tetradecanoate (n-C14:0)  (cytosol)

21. 2-acyl-glycerophospho-ethanolamine acyltransferase (n-C14:0)
   2-Acyl-sn-glycero-3-phosphoethanolamine (n-C14:0) + ATP + Tetradecanoate (n-C14:0) -> AMP + Phosphatidylethanolamine (ditetradecanoyl, n-C14:0) + Diphosphate  (cytosol)

22. Acyl-(acyl carrier protein):phosphate acyltransferase (C14:1)
   H+ + Phosphate + Cis-tetradec-7-enoyl-[acyl-carrier protein] (n-C14:1) -> Acyl carrier protein + Tetradecanoyl-phosphate (n-C14:1)  (cytosol)
   Genes: NC_012778_1_1626

23. Acyl-phosphate:glycerol-3-phosphate acyltransferase (C14:1)
   Glycerol 3-phosphate + Tetradecanoyl-phosphate (n-C14:1) -> 1-tetradec-7-enoyl-sn-glycerol 3-phosphate + H+ + Phosphate  (cytosol)

24. 1-tetradec-7-enoyl-sn-glycerol 3-phosphate O-acyltransferase (n-C14:1), EC 2.3.1.51
   1-tetradec-7-enoyl-sn-glycerol 3-phosphate + Cis-tetradec-7-enoyl-[acyl-carrier protein] (n-C14:1) -> Acyl carrier protein + 1,2-ditetradec-7-enoyl-sn-glycerol 3-phosphate  (cytosol)

25. CDP-diacylglycerol synthetase (n-C14:1), EC 2.7.7.41
   CTP + H+ + 1,2-ditetradec-7-enoyl-sn-glycerol 3-phosphate -> CDP-1,2-ditetradec-7-enoylglycerol + Diphosphate  (cytosol)

26. Phosphatidylglycerol synthase (n-C14:1)
   CDP-1,2-ditetradec-7-enoylglycerol + Glycerol 3-phosphate -> CMP + H+ + Phosphatidylglycerophosphate (ditetradec-7-enoyl, n-C14:1)  (cytosol)
   Genes: NC_012780_1_598

27. Phosphatidylglycerol phosphate phosphatase (n-C14:1)
   H2O + Phosphatidylglycerophosphate (ditetradec-7-enoyl, n-C14:1) -> Phosphatidylglycerol (ditetradec-7-enoyl, n-C14:1) + Phosphate  (cytosol)

28. Phosphatidylserine syntase (n-C14:1)
   CDP-1,2-ditetradec-7-enoylglycerol + L-Serine -> CMP + H+ + Phosphatidylserine (ditetradec-7-enoyl, n-C14:1)  (cytosol)

29. Phosphatidylserine decarboxylase (n-C14:1)
   H+ + Phosphatidylserine (ditetradec-7-enoyl, n-C14:1) -> CO2 + Phosphatidylethanolamine (ditetradec-7-enoyl, n-C14:1)  (cytosol)

30. Acylphosphatase (C14:1)
   H2O + Tetradecanoyl-phosphate (n-C14:1) -> 2 H+ + Phosphate + Tetradecenoate (n-C14:1)  (cytosol)

31. 2-acyl-glycerophospho-ethanolamine acyltransferase (n-C14:1)
   2-Acyl-sn-glycero-3-phosphoethanolamine (n-C14:1) + ATP + Tetradecenoate (n-C14:1) -> AMP + Phosphatidylethanolamine (ditetradec-7-enoyl, n-C14:1) + Diphosphate  (cytosol)

32. 2-acyl-glycerophospho-glycerol acyltransferase (n-C14:1)
   2-Acyl-sn-glycero-3-phosphoglycerol (n-C14:1) + ATP + Tetradecenoate (n-C14:1) -> AMP + Phosphatidylglycerol (ditetradec-7-enoyl, n-C14:1) + Diphosphate  (cytosol)

33. Acyl-(acyl carrier protein):phosphate acyltransferase (C16:0)
   H+ + Palmitoyl-ACP (n-C16:0ACP) + Phosphate -> Acyl carrier protein + Hexadecanoyl-phosphate (n-C16:0)  (cytosol)
   Genes: NC_012778_1_1626

34. Acyl-phosphate:glycerol-3-phosphate acyltransferase (C16:0)
   Glycerol 3-phosphate + Hexadecanoyl-phosphate (n-C16:0) -> 1-hexadecanoyl-sn-glycerol 3-phosphate + H+ + Phosphate  (cytosol)

35. 1-hexadecanoyl-sn-glycerol 3-phosphate O-acyltransferase (n-C16:0), EC 2.3.1.51
   1-hexadecanoyl-sn-glycerol 3-phosphate + Palmitoyl-ACP (n-C16:0ACP) -> Acyl carrier protein + 1,2-dihexadecanoyl-sn-glycerol 3-phosphate  (cytosol)
   Genes: NC_012778_1_153

36. CDP-diacylglycerol synthetase (n-C16:0), EC 2.7.7.41
   CTP + H+ + 1,2-dihexadecanoyl-sn-glycerol 3-phosphate -> CDP-1,2-dihexadecanoylglycerol + Diphosphate  (cytosol)
   Genes: NC_012778_1_827

37. Phosphatidylglycerol synthase (n-C16:0), EC 2.7.8.5
   CDP-1,2-dihexadecanoylglycerol + Glycerol 3-phosphate -> CMP + H+ + Phosphatidylglycerophosphate (dihexadecanoyl, n-C16:0)  (cytosol)
   Genes: NC_012778_1_1051 or NC_012780_1_598

38. Phosphatidylglycerol phosphate phosphatase (n-C16:0), EC 3.1.3.27
   H2O + Phosphatidylglycerophosphate (dihexadecanoyl, n-C16:0) -> Phosphatidylglycerol (dihexadecanoyl, n-C16:0) + Phosphate  (cytosol)

39. Phosphatidylserine syntase (n-C16:0), EC 2.7.8.8
   CDP-1,2-dihexadecanoylglycerol + L-Serine -> CMP + H+ + Phosphatidylserine (dihexadecanoyl, n-C16:0)  (cytosol)

40. Phosphatidylserine decarboxylase (n-C16:0), EC 4.1.1.65
   H+ + Phosphatidylserine (dihexadecanoyl, n-C16:0) -> CO2 + Phosphatidylethanolamine (dihexadecanoyl, n-C16:0)  (cytosol)

41. Acylphosphatase (C16:0)
   H2O + Hexadecanoyl-phosphate (n-C16:0) -> 2 H+ + Hexadecanoate (n-C16:0) + Phosphate  (cytosol)

42. 2-acyl-glycerophospho-ethanolamine acyltransferase (n-C16:0), EC 2.3.1.40
   2-Acyl-sn-glycero-3-phosphoethanolamine (n-C16:0) + ATP + Hexadecanoate (n-C16:0) -> AMP + Phosphatidylethanolamine (dihexadecanoyl, n-C16:0) + Diphosphate  (cytosol)

43. 2-acyl-glycerophospho-glycerol acyltransferase (n-C16:0)
   2-Acyl-sn-glycero-3-phosphoglycerol (n-C16:0) + ATP + Hexadecanoate (n-C16:0) -> AMP + Phosphatidylglycerol (dihexadecanoyl, n-C16:0) + Diphosphate  (cytosol)

44. Acyl-(acyl carrier protein):phosphate acyltransferase (C16:1)
   H+ + Cis-hexadec-9-enoyl-[acyl-carrier protein] (n-C16:1) + Phosphate -> Acyl carrier protein + Hexadecanoyl-phosphate (n-C16:1)  (cytosol)
   Genes: NC_012778_1_1626

45. Acylphosphatase (C16:1)
   H2O + Hexadecanoyl-phosphate (n-C16:1) -> 2 H+ + Hexadecenoate (n-C16:1) + Phosphate  (cytosol)

46. 2-acyl-glycerophospho-ethanolamine acyltransferase (n-C16:1)
   2-Acyl-sn-glycero-3-phosphoethanolamine (n-C16:1) + ATP + Hexadecenoate (n-C16:1) -> AMP + Phosphatidylethanolamine (dihexadec-9enoyl, n-C16:1) + Diphosphate  (cytosol)

47. 2-acyl-glycerophospho-glycerol acyltransferase (n-C16:1)
   2-Acyl-sn-glycero-3-phosphoglycerol (n-C16:1) + ATP + Hexadecenoate (n-C16:1) -> AMP + Phosphatidylglycerol (dihexadec-9-enoyl, n-C16:1) + Diphosphate  (cytosol)

48. Acyl-(acyl carrier protein):phosphate acyltransferase (C18:0)
   H+ + Octadecanoyl-ACP (n-C18:0ACP) + Phosphate -> Acyl carrier protein + Octadecanoyl-phosphate (n-C18:0)  (cytosol)
   Genes: NC_012778_1_1626

49. Acyl-phosphate:glycerol-3-phosphate acyltransferase (C18:0)
   Glycerol 3-phosphate + Octadecanoyl-phosphate (n-C18:0) -> 1-octadecanoyl-sn-glycerol 3-phosphate + H+ + Phosphate  (cytosol)

50. 1-octadecanoyl-sn-glycerol 3-phosphate O-acyltransferase (n-C18:0), EC 2.3.1.51
   1-octadecanoyl-sn-glycerol 3-phosphate + Octadecanoyl-ACP (n-C18:0ACP) -> Acyl carrier protein + 1,2-dioctadecanoyl-sn-glycerol 3-phosphate  (cytosol)
   Genes: NC_012778_1_153

51. CDP-diacylglycerol synthetase (n-C18:0), EC 2.7.7.41
   CTP + H+ + 1,2-dioctadecanoyl-sn-glycerol 3-phosphate -> CDP-1,2-dioctadecanoylglycerol + Diphosphate  (cytosol)
   Genes: NC_012778_1_827

52. Phosphatidylglycerol synthase (n-C18:0), EC 2.7.8.5
   CDP-1,2-dioctadecanoylglycerol + Glycerol 3-phosphate -> CMP + H+ + Phosphatidylglycerophosphate (dioctadecanoyl, n-C18:0)  (cytosol)
   Genes: NC_012778_1_1051 or NC_012780_1_598

53. Phosphatidylglycerol phosphate phosphatase (n-C18:0), EC 3.1.3.27
   H2O + Phosphatidylglycerophosphate (dioctadecanoyl, n-C18:0) -> Phosphatidylglycerol (dioctadecanoyl, n-C18:0) + Phosphate  (cytosol)

54. Phosphatidylserine syntase (n-C18:0), EC 2.7.8.8
   CDP-1,2-dioctadecanoylglycerol + L-Serine -> CMP + H+ + Phosphatidylserine (dioctadecanoyl, n-C18:0)  (cytosol)

55. Phosphatidylserine decarboxylase (n-C18:0), EC 4.1.1.65
   H+ + Phosphatidylserine (dioctadecanoyl, n-C18:0) -> CO2 + Phosphatidylethanolamine (dioctadecanoyl, n-C18:0)  (cytosol)

56. Acylphosphatase (C18:0)
   H2O + Octadecanoyl-phosphate (n-C18:0) -> 2 H+ + Octadecanoate (n-C18:0) + Phosphate  (cytosol)

57. 2-acyl-glycerophospho-ethanolamine acyltransferase (n-C18:0), EC 2.3.1.40
   2-Acyl-sn-glycero-3-phosphoethanolamine (n-C18:0) + ATP + Octadecanoate (n-C18:0) -> AMP + Phosphatidylethanolamine (dioctadecanoyl, n-C18:0) + Diphosphate  (cytosol)

58. 2-acyl-glycerophospho-glycerol acyltransferase (n-C18:0)
   2-Acyl-sn-glycero-3-phosphoglycerol (n-C18:0) + ATP + Octadecanoate (n-C18:0) -> AMP + Phosphatidylglycerol (dioctadecanoyl, n-C18:0) + Diphosphate  (cytosol)

59. Acyl-(acyl carrier protein):phosphate acyltransferase (C18:1)
   H+ + Cis-octadec-11-enoyl-[acyl-carrier protein] (n-C18:1) + Phosphate -> Acyl carrier protein + Octadecanoyl-phosphate (n-C18:1)  (cytosol)
   Genes: NC_012778_1_1626

60. Acyl-phosphate:glycerol-3-phosphate acyltransferase (C18:1)
   Glycerol 3-phosphate + Octadecanoyl-phosphate (n-C18:1) -> 1-octadec-11-enoyl-sn-glycerol 3-phosphate + H+ + Phosphate  (cytosol)

61. 1-octadec-7-enoyl-sn-glycerol 3-phosphate O-acyltransferase (n-C18:1), EC 2.3.1.51
   1-octadec-11-enoyl-sn-glycerol 3-phosphate + Cis-octadec-11-enoyl-[acyl-carrier protein] (n-C18:1) -> Acyl carrier protein + 1,2-dioctadec-11-enoyl-sn-glycerol 3-phosphate  (cytosol)
   Genes: NC_012778_1_153

62. CDP-diacylglycerol synthetase (n-C18:1), EC 2.7.7.41
   CTP + H+ + 1,2-dioctadec-11-enoyl-sn-glycerol 3-phosphate -> CDP-1,2-dioctadec-11-enoylglycerol + Diphosphate  (cytosol)
   Genes: NC_012778_1_827

63. Phosphatidylglycerol synthase (n-C18:1), EC 2.7.8.5
   CDP-1,2-dioctadec-11-enoylglycerol + Glycerol 3-phosphate -> CMP + H+ + Phosphatidylglycerophosphate (dioctadec-11-enoyl, n-C18:1)  (cytosol)
   Genes: NC_012778_1_1051 or NC_012780_1_598

64. Phosphatidylglycerol phosphate phosphatase (n-C18:1), EC 3.1.3.27
   H2O + Phosphatidylglycerophosphate (dioctadec-11-enoyl, n-C18:1) -> Phosphatidylglycerol (dioctadec-11-enoyl, n-C18:1) + Phosphate  (cytosol)

65. Phosphatidylserine syntase (n-C18:1), EC 2.7.8.8
   CDP-1,2-dioctadec-11-enoylglycerol + L-Serine -> CMP + H+ + Phosphatidylserine (dioctadec-11-enoyl, n-C18:1)  (cytosol)

66. Phosphatidylserine decarboxylase (n-C18:1), EC 4.1.1.65
   H+ + Phosphatidylserine (dioctadec-11-enoyl, n-C18:1) -> CO2 + Phosphatidylethanolamine (dioctadec-11-enoyl, n-C18:1)  (cytosol)

67. Acylphosphatase (C18:1)
   H2O + Octadecanoyl-phosphate (n-C18:1) -> 2 H+ + Octadecenoate (n-C18:1) + Phosphate  (cytosol)

68. 2-acyl-glycerophospho-ethanolamine acyltransferase (n-C18:1)
   2-Acyl-sn-glycero-3-phosphoethanolamine (n-C18:1) + ATP + Octadecenoate (n-C18:1) -> AMP + Phosphatidylethanolamine (dioctadec-11-enoyl, n-C18:1) + Diphosphate  (cytosol)

69. 2-acyl-glycerophospho-glycerol acyltransferase (n-C18:1)
   2-Acyl-sn-glycero-3-phosphoglycerol (n-C18:1) + ATP + Octadecenoate (n-C18:1) -> AMP + Phosphatidylglycerol (dioctadec-11-enoyl, n-C18:1) + Diphosphate  (cytosol)

70. Diacylglycerol kinase (n-C12:0)
   1,2-Diacyl-sn-glycerol (didodecanoyl, n-C12:0) + ATP -> ADP + H+ + 1,2-didodecanoyl-sn-glycerol 3-phosphate  (cytosol)

71. Diacylglycerol kinase (n-C14:0)
   1,2-Diacyl-sn-glycerol (ditetradecanoyl, n-C14:0) + ATP -> ADP + H+ + 1,2-ditetradecanoyl-sn-glycerol 3-phosphate  (cytosol)

72. Diacylglycerol kinase (n-C14:1)
   1,2-Diacyl-sn-glycerol (ditetradec-7-enoyl, n-C14:1) + ATP -> ADP + H+ + 1,2-ditetradec-7-enoyl-sn-glycerol 3-phosphate  (cytosol)

73. Diacylglycerol kinase (n-C16:1)
   1,2-Diacyl-sn-glycerol (dihexadec-9-enoyl, n-C16:1) + ATP -> ADP + H+ + 1,2-dihexadec-9-enoyl-sn-glycerol 3-phosphate  (cytosol)

74. CDP-diacylglycerol synthetase (n-C16:1), EC 2.7.7.41
   CTP + H+ + 1,2-dihexadec-9-enoyl-sn-glycerol 3-phosphate -> CDP-1,2-dihexadec-9-enoylglycerol + Diphosphate  (cytosol)
   Genes: NC_012778_1_827

75. Phosphatidylglycerol synthase (n-C16:1), EC 2.7.8.5
   CDP-1,2-dihexadec-9-enoylglycerol + Glycerol 3-phosphate -> CMP + H+ + Phosphatidylglycerophosphate (dihexadec-9-enoyl, n-C16:1)  (cytosol)
   Genes: NC_012778_1_1051 or NC_012780_1_598

76. Phosphatidylglycerol phosphate phosphatase (n-C16:1), EC 3.1.3.27
   H2O + Phosphatidylglycerophosphate (dihexadec-9-enoyl, n-C16:1) -> Phosphatidylglycerol (dihexadec-9-enoyl, n-C16:1) + Phosphate  (cytosol)

77. Phosphatidylserine syntase (n-C16:1), EC 2.7.8.8
   CDP-1,2-dihexadec-9-enoylglycerol + L-Serine -> CMP + H+ + Phosphatidylserine (dihexadec-9-enoyl, n-C16:1)  (cytosol)

78. Phosphatidylserine decarboxylase (n-C16:1), EC 4.1.1.65
   H+ + Phosphatidylserine (dihexadec-9-enoyl, n-C16:1) -> CO2 + Phosphatidylethanolamine (dihexadec-9enoyl, n-C16:1)  (cytosol)

79. Diacylglycerol kinase (n-C18:0)
   1,2-Diacyl-sn-glycerol (dioctadecanoyl, n-C18:0) + ATP -> ADP + H+ + 1,2-dioctadecanoyl-sn-glycerol 3-phosphate  (cytosol)

80. Diacylglycerol kinase (n-C18:1)
   1,2-Diacyl-sn-glycerol (dioctadec-11-enoyl, n-C18:1) + ATP -> ADP + H+ + 1,2-dioctadec-11-enoyl-sn-glycerol 3-phosphate  (cytosol)

81. Glycerophosphodiester phosphodiesterase (Glycerophosphocholine), EC 3.1.4.46
   Sn-Glycero-3-phosphocholine + H2O -> Choline + Glycerol 3-phosphate + H+  (cytosol)
   Genes: NC_012778_1_1198

82. Glycerol-3-phosphate acyltransferase (C12:0), EC 2.3.1.15
   Dodecanoyl-ACP (n-C12:0ACP) + Glycerol 3-phosphate -> 1-dodecanoyl-sn-glycerol 3-phosphate + Acyl carrier protein  (cytosol)
   Genes: NC_012778_1_1626 or NC_012778_1_988

83. Glycerol-3-phosphate acyltransferase (C14:0), EC 2.3.1.15
   Glycerol 3-phosphate + Myristoyl-ACP (n-C14:0ACP) -> 1-tetradecanoyl-sn-glycerol 3-phosphate + Acyl carrier protein  (cytosol)
   Genes: NC_012778_1_1626 or NC_012778_1_988

84. Glycerol-3-phosphate acyltransferase (C14:1), EC 2.3.1.15
   Glycerol 3-phosphate + Cis-tetradec-7-enoyl-[acyl-carrier protein] (n-C14:1) -> 1-tetradec-7-enoyl-sn-glycerol 3-phosphate + Acyl carrier protein  (cytosol)
   Genes: NC_012778_1_1626

85. Glycerol-3-phosphate acyltransferase (C16:0), EC 2.3.1.15
   Glycerol 3-phosphate + Palmitoyl-ACP (n-C16:0ACP) -> 1-hexadecanoyl-sn-glycerol 3-phosphate + Acyl carrier protein  (cytosol)
   Genes: NC_012778_1_1626 or NC_012778_1_966 or NC_012778_1_988

86. Glycerol-3-phosphate acyltransferase (C16:1), EC 2.3.1.15
   Glycerol 3-phosphate + Cis-hexadec-9-enoyl-[acyl-carrier protein] (n-C16:1) -> 1-hexadec-9-enoyl-sn-glycerol 3-phosphate + Acyl carrier protein  (cytosol)
   Genes: NC_012778_1_1626 or NC_012778_1_966 or NC_012778_1_988

87. 1-hexadec-7-enoyl-sn-glycerol 3-phosphate O-acyltransferase (n-C16:1), EC 2.3.1.51
   1-hexadec-9-enoyl-sn-glycerol 3-phosphate + Cis-hexadec-9-enoyl-[acyl-carrier protein] (n-C16:1) -> Acyl carrier protein + 1,2-dihexadec-9-enoyl-sn-glycerol 3-phosphate  (cytosol)
   Genes: NC_012778_1_153

88. Glycerol-3-phosphate acyltransferase (C18:0), EC 2.3.1.15
   Glycerol 3-phosphate + Octadecanoyl-ACP (n-C18:0ACP) -> 1-octadecanoyl-sn-glycerol 3-phosphate + Acyl carrier protein  (cytosol)
   Genes: NC_012778_1_1626 or NC_012778_1_966 or NC_012778_1_988

89. Glycerol-3-phosphate acyltransferase (C18:1), EC 2.3.1.15
   Glycerol 3-phosphate + Cis-octadec-11-enoyl-[acyl-carrier protein] (n-C18:1) -> 1-octadec-11-enoyl-sn-glycerol 3-phosphate + Acyl carrier protein  (cytosol)
   Genes: NC_012778_1_1626 or NC_012778_1_966 or NC_012778_1_988

90. Glycerol-3-phosphate dehydrogenase (NAD), EC 1.1.1.94
   Glycerol 3-phosphate + NAD+ <-> Dihydroxyacetone phosphate + H+ + NADH  (cytosol)
   Genes: NC_012778_1_965

91. Glycerophosphodiester phosphodiesterase (Glycerophosphocholine), EC 3.1.4.46
   Sn-Glycero-3-phosphocholine + H2O -> Choline + Glycerol 3-phosphate + H+  (periplasm)

92. Glycerophosphodiester phosphodiesterase (Glycerophosphoinositol), EC 3.1.4.44
   Sn-Glycero-3-phospho-1-inositol + H2O -> Glycerol 3-phosphate + H+ + Myo-Inositol  (cytosol)
   Genes: NC_012778_1_1198

93. Lysophospholipase L2 (2-acylglycerophosphotidate, n-C12:0), EC 3.1.1.5
   2-dodecanoyl-sn-glycerol 3-phosphate + H2O -> Dodecanoate (n-C12:0) + Glycerol 3-phosphate + 2 H+  (cytosol)

94. Lysophospholipase L2 (2-acylglycerophosphotidate, n-C14:0), EC 3.1.1.5
   2-tetradecanoyl-sn-glycerol 3-phosphate + H2O -> Glycerol 3-phosphate + 2 H+ + Tetradecanoate (n-C14:0)  (cytosol)

95. Lysophospholipase L2 (2-acylglycerophosphotidate, n-C14:1), EC 3.1.1.5
   2-tetradec-7-enoyl-sn-glycerol 3-phosphate + H2O -> Glycerol 3-phosphate + 2 H+ + Tetradecenoate (n-C14:1)  (cytosol)

96. Lysophospholipase L2 (2-acylglycerophosphotidate, n-C16:0), EC 3.1.1.5
   2-hexadecanoyl-sn-glycerol 3-phosphate + H2O -> Glycerol 3-phosphate + 2 H+ + Hexadecanoate (n-C16:0)  (cytosol)

97. Lysophospholipase L2 (2-acylglycerophosphotidate, n-C16:1)
   2-hexadec-9-enoyl-sn-glycerol 3-phosphate + H2O -> Glycerol 3-phosphate + 2 H+ + Hexadecenoate (n-C16:1)  (cytosol)

98. Lysophospholipase L2 (2-acylglycerophosphotidate, n-C18:0), EC 3.1.1.5
   2-octadecanoyl-sn-glycerol 3-phosphate + H2O -> Glycerol 3-phosphate + 2 H+ + Octadecanoate (n-C18:0)  (cytosol)

99. Lysophospholipase L2 (2-acylglycerophosphotidate, n-C18:1)
   2-octadec-11-enoyl-sn-glycerol 3-phosphate + H2O -> Glycerol 3-phosphate + 2 H+ + Octadecenoate (n-C18:1)  (cytosol)

100. Lysophospholipase L2 (2-acylglycerophosphoethanolamine, n-C14:0)
   2-Acyl-sn-glycero-3-phosphoethanolamine (n-C14:0) + H2O -> Sn-Glycero-3-phosphoethanolamine + H+ + Tetradecanoate (n-C14:0)  (cytosol)

Subsystem: Glycerophospholipid metabolism